Lactobacillus apis strain Hma11 (Tjmoutinho/Lactobacillus): Alanine, aspartate and glutamate metabolism
Organism: Lactobacillus apis
8 reactions and 10 genes.
The model file names no subsystems; reactions are grouped by the subsystem or pathway that their identifiers have in BiGG, VMH, KEGG or MetaCyc, so a group may be only a fragment of its pathway.

1. Succinate-semialdehyde:NADP+ oxidoreductase (rxn00509_c), EC 1.2.1.16, 1.2.1.79
   H2O + NADP + 4-Oxobutanoate => NADPH + Succinate + 2 H+  (cytosol)
   Genes: 303541_._3_._peg_._371

2. Succinate-semialdehyde:NAD+ oxidoreductase (rxn00508_c), EC 1.2.1.16, 1.2.1.24
   H2O + NAD + 4-Oxobutanoate => NADH + Succinate + 2 H+  (cytosol)
   Genes: 303541_._3_._peg_._371

3. Carbon-dioxide:ammonia ligase (ADP-forming,carbamate-phosphorylating) (rxn00113_c), EC 6.3.4.16, 6.3.4.16-
   H2O + 2 ATP + CO2 + NH3 <=> 2 ADP + Phosphate + 3 H+ + Carbamoylphosphate  (cytosol)
   Genes: 303541_._3_._peg_._1344

4. L-aspartate:L-glutamine amido-ligase (AMP-forming) (rxn00416_c), EC 6.3.5.4
   H2O + ATP + L-Aspartate + L-Glutamine => PPi + AMP + L-Glutamate + 2 H+ + L-Asparagine  (cytosol)
   Genes: 303541_._3_._peg_._1462

5. L-Glutamate:ammonia ligase (ADP-forming) (rxn00187_c), EC 6.3.1.2
   ATP + NH3 + L-Glutamate => ADP + Phosphate + L-Glutamine + H+  (cytosol)
   Genes: 303541_._3_._peg_._1051

6. L-Aspartate:2-oxoglutarate aminotransferase (rxn00260_c), EC 2.6.1.1
   2-Oxoglutarate + L-Aspartate <=> L-Glutamate + Oxaloacetate  (cytosol)
   Genes: 303541_._3_._peg_._1536 or 303541_._3_._peg_._1556 or 303541_._3_._peg_._410 or 303541_._3_._peg_._895

7. L-Asparagine amidohydrolase (rxn00342_c), EC 3.5.1.1, 3.5.1.38
   H2O + L-Asparagine => NH3 + L-Aspartate  (cytosol)
   Genes: 303541_._3_._peg_._1430

8. L-Aspartate:ammonia ligase (AMP-forming) (rxn00340_c), EC 6.3.1.1, 6.3.5.4
   ATP + NH3 + L-Aspartate => PPi + AMP + 2 H+ + L-Asparagine  (cytosol)
   Genes: 303541_._3_._peg_._262